One subsystem of Path2Models BMID000000140794, a genome-scale metabolic model of Thermotoga naphthophila (strain ATCC BAA-489 / DSM 13996 / JCM 10882 / RKU-10): 11 reactions and 20 genes.
The model assigns no subsystems; reactions are grouped by the KEGG pathway of their KEGG reaction, so a group may be only a fragment of its pathway. Arrows are two-way because the pipeline did not curate directions.

- H2O + L-isoleucine zwitterion + dioxygen ⇌ NH4(+) + hydrogen peroxide + (S)-3-methyl-2-oxovalerate in the intracellular. L-Isoleucine:oxygen oxidoreductase (deaminating) (EC 1.4.3.2), encoded by Tnap_0096.
- 2-oxoglutarate + L-isoleucine zwitterion ⇌ (S)-3-methyl-2-oxovalerate + L-glutamate in the intracellular. L-Isoleucine:2-oxoglutarate aminotransferase (EC 2.6.1.42, 2.6.1.67), encoded by Tnap_0096.
- 2 H(+) + (S)-3-methyl-2-oxovalerate + Thiamine diphosphate ⇌ CO(2) + 2-Methyl-1-hydroxybutyl-TPP in the intracellular. R07603 (EC 1.2.4.4), encoded by Tnap_0180.
- H(+) + [Dihydrolipoyllysine-residue (2-methylpropanoyl)transferase] S-(2-methylbutanoyl)dihydrolipoyllysine + Thiamine diphosphate ⇌ 2-Methyl-1-hydroxybutyl-TPP + Enzyme N6-(lipoyl)lysine in the intracellular. R07604 (EC 1.2.4.4), encoded by Tnap_0180.
- H(+) + NADH(2-) + Enzyme N6-(lipoyl)lysine ⇌ dihydrolipoylprotein + NAD(+) in the intracellular. enzyme N6-(dihydrolipoyl)lysine:NAD+ oxidoreductase (EC 1.8.1.4), encoded by Tnap_0180 or Tnap_0048 or Tnap_0049 or Tnap_0197 or Tnap_0198 or Tnap_1054 or Tnap_1055 or Tnap_1056 or Tnap_1057 or Tnap_1604 or Tnap_1605 or Tnap_0646 or Tnap_0647 or Tnap_0648 or Tnap_0649.
- dihydrolipoylprotein + 2-methylbutanoyl-CoA ⇌ CoA + [Dihydrolipoyllysine-residue (2-methylpropanoyl)transferase] S-(2-methylbutanoyl)dihydrolipoyllysine in the intracellular. (S)-2-methylbutanoyl-CoA:enzyme N6-(dihydrolipoyl)lysine S-(2-methylbutanoyl)transferase (EC 2.3.1.168), encoded by Tnap_0180.
- H(+) + NADH(2-) + NH4(+) + 4-methyl-2-oxopentanoate ⇌ L-leucine zwitterion + H2O + NAD(+) in the intracellular. L-leucine:NAD+ oxidoreductase (deaminating) (EC 1.4.1.9), encoded by Tnap_0096.
- 4-methyl-2-oxopentanoate + L-glutamate ⇌ L-leucine zwitterion + 2-oxoglutarate in the intracellular. L-Leucine:2-oxoglutarate aminotransferase (EC 2.6.1.42, 2.6.1.6, 2.6.1.67), encoded by Tnap_0096 or MetaCyc_GC5O_97_MONOMER.
- 3-methyl-2-oxobutanoate + L-glutamate ⇌ L-valine zwitterion + 2-oxoglutarate in the intracellular. L-Valine:2-oxoglutarate aminotransferase (EC 2.6.1.42, 2.6.1.6), encoded by Tnap_0096.
- H(+) + NADH(2-) + NH4(+) + 3-methyl-2-oxobutanoate ⇌ L-valine zwitterion + H2O + NAD(+) in the intracellular. L-Valine:NAD+ oxidoreductase(deaminating) (EC 1.4.1.23, 1.4.1.9), encoded by Tnap_0096.
- H(+) + CO(2) + reduced ferredoxin + isobutyryl-CoA ⇌ CoA + oxidized ferredoxin + 3-methyl-2-oxobutanoate in the intracellular. 3-methyl-2-oxobutanoate:ferredoxin oxidoreductase (decarboxylating;CoA-2-methylpropanoylating) (EC 1.2.7.7), encoded by MetaCyc_GC5O_201_MONOMER or MetaCyc_GC5O_662_MONOMER or MetaCyc_GC5O_1088_MONOMER.

Subsystem: Valine, leucine and isoleucine degradation